Phosphate and sulfur in an organism or community that the file does not name
Subsystem of 397 (emmaatlls/git_repository_emma), a genome-scale metabolic model of an organism or community that the file does not name. It holds 7 reactions and 1 gene.
The model file names no subsystems; reactions are grouped by the subsystem or pathway that their identifiers have in BiGG, VMH, KEGG or MetaCyc, so a group may be only a fragment of its pathway.

1. FMN dependent monooxygenase  ethanesulfonate
   Ethanesulfonate + Flavin mononucleotide reduced C17H21N4O9P + O2 -> Acetaldehyde + FMN C17H19N4O9P + H2O + H+ + Sulfite  (cytosol)
   Genes: NHOLFE_00496

2. FMN dependent monooxygenase  butanesulfonate
   Butanesulfonate + Flavin mononucleotide reduced C17H21N4O9P + O2 -> Butanal + FMN C17H19N4O9P + H2O + H+ + Sulfite  (cytosol)
   Genes: NHOLFE_00496

3. FMN dependent monooxygenase  hexanesulfonate
   Flavin mononucleotide reduced C17H21N4O9P + Hexanesulfonate + O2 -> FMN C17H19N4O9P + H2O + H+ + Hexanal + Sulfite  (cytosol)
   Genes: NHOLFE_00496

4. FMN dependent monooxygenase  taurine
   Flavin mononucleotide reduced C17H21N4O9P + O2 + Taurine -> Aminoacetaldehyde C2H5NO + FMN C17H19N4O9P + H2O + H+ + Sulfite  (cytosol)
   Genes: NHOLFE_00496

5. FMN dependent monooxygenase  sulfoacetate
   Flavin mononucleotide reduced C17H21N4O9P + O2 + Sulfoacetate -> FMN C17H19N4O9P + Glyoxylate + H2O + H+ + Sulfite  (cytosol)
   Genes: NHOLFE_00496

6. FMN dependent monooxygenase  isethionate
   Flavin mononucleotide reduced C17H21N4O9P + Isethionate + O2 -> FMN C17H19N4O9P + Glycolaldehyde + H2O + H+ + Sulfite  (cytosol)
   Genes: NHOLFE_00496

7. FmnRD dependent monooxygenase  methanesulfonate
   Flavin mononucleotide reduced C17H21N4O9P + Methanesulfonate + O2 -> Formaldehyde + FMN C17H19N4O9P + H2O + H+ + Sulfite  (cytosol)
   Genes: NHOLFE_00496